Glycerolipid metabolism - Wolbachia endosymbiont of Ostrinia scapulalis
KEGG pathway wek00561
Organism: Wolbachia endosymbiont of Ostrinia scapulalis (Prokaryotes > Bacteria > Alphaproteobacteria > Wolbachia)
The steps and any description are KEGG's general ones. This genome's genes are matched to them by orthology.
Class: Metabolism > Lipid metabolism

## Reactions
1-Acyl-sn-glycerol 3-phosphate => Phosphatidate. Phosphatidate + CoA <=> 1-Acyl-sn-glycerol 3-phosphate + Acyl-CoA (R02241, EC 2.3.1.51). Catalysed by 1-acyl-sn-glycerol-3-phosphate acyltransferase: M1L26_000834.
Acyl phosphate + sn-Glycerol 3-phosphate => 1-Acyl-sn-glycerol 3-phosphate. Acyl phosphate + sn-Glycerol 3-phosphate <=> 1-Acyl-sn-glycerol 3-phosphate + Orthophosphate (R12241, EC 2.3.1.275). Catalysed by acyl phosphate:glycerol-3-phosphate acyltransferase: plsY (M1L26_000291).
1,2-Diacyl-sn-glycerol => Phosphatidate. ATP + 1,2-Diacyl-sn-glycerol <=> ADP + Phosphatidate (R02240, EC 2.7.1.107). Catalysed by diacylglycerol kinase (ATP): M1L26_000080.
Acyl-[acyl-carrier protein] => Acyl phosphate. Acyl-[acyl-carrier protein] + Orthophosphate <=> Acyl phosphate + Acyl-carrier protein (R12240, EC 2.3.1.274). Catalysed by phosphate acyltransferase: plsX (M1L26_000172).
